One subsystem of bin_19 (msysbio/microbetag), a genome-scale metabolic model of an organism or community that the file does not name: 17 reactions and 13 genes.
The model file names no subsystems; reactions are grouped by the subsystem or pathway that their identifiers have in BiGG, VMH, KEGG or MetaCyc, so a group may be only a fragment of its pathway.

1. Acetolactate synthase, EC 2.2.1.6
   H+ + 2 Pyruvate → (S)-2-Acetolactate + CO2  (cytosol)
   Genes: c_000000000003_712096_712539__ or c_000000000003_71934_72476__ or (c_000000000003_712096_712539__ and c_000000000003_72513_74294__) or (c_000000000003_71934_72476__ and c_000000000003_72513_74294__)
   Rhea 25249, 25250; KEGG R00226; MetaNetX MNXR95271

2. Ketol-acid reductoisomerase (2,3-dihydroxy-3-methylbutanoate), EC 1.1.1.383, 1.1.1.86
   (R)-2,3-Dihydroxy-3-methylbutanoate + Nicotinamide adenine dinucleotide phosphate ⇌ (S)-2-Acetolactate + H+ + Nicotinamide adenine dinucleotide phosphate - reduced  (cytosol)
   Genes: c_000000000003_70696_71691__
   Rhea 22068, 22069; KEGG R04439; MetaNetX MNXR97523

3. Acyl CoA dehydrogenase  isobutyryl CoA, EC 1.3.99.2
   2 Isobutyryl-CoA + O2 → 2 2-Methylprop-2-enoyl-CoA + 2 H2O  (cytosol)
   MetaNetX MNXR95362

4. Dihydroxy-acid dehydratase (2,3-dihydroxy-3-methylbutanoate), EC 4.2.1.9
   (R)-2,3-Dihydroxy-3-methylbutanoate → 3-Methyl-2-oxobutanoate + H2O  (cytosol)
   Genes: c_000000000321_48139_49821__
   Rhea 24809, 24810; KEGG R04441; MetaNetX MNXR97358

5. 2-isopropylmalate synthase, EC 2.3.3.13
   3-Methyl-2-oxobutanoate + Acetyl-CoA + H2O → 3-Carboxy-3-hydroxy-4-methylpentanoate + Coenzyme A + H+  (cytosol)
   Genes: c_000000000045_365541_367091__ or c_000000000255_165629_167344__
   Rhea 21524, 21525; KEGG R01213; MetaNetX MNXR100879

6. 2-isopropylmalate hydratase, EC 4.2.1.33
   2-Isopropylmaleate + H2O ⇌ 3-Carboxy-3-hydroxy-4-methylpentanoate  (cytosol)
   Genes: c_000000000502_57222_58634__ or (c_000000000502_56591_57187__ and c_000000000502_57222_58634__)
   Rhea 16293, 16294; KEGG R03968; MetaNetX MNXR100826

7. Valine transaminase, EC 2.6.1.42, 2.6.1.6
   2-Oxoglutarate + L-Valine ⇌ 3-Methyl-2-oxobutanoate + L-Glutamate  (cytosol)
   Genes: c_000000000008_110395_111312__
   Rhea 24813, 24814; KEGG R01214; MetaNetX MNXR96230

8. Isoleucine transaminase, EC 2.6.1.42
   2-Oxoglutarate + L-Isoleucine ⇌ (S)-3-Methyl-2-oxopentanoate + L-Glutamate  (cytosol)
   Genes: c_000000000008_110395_111312__
   Rhea 24801, 24802; KEGG R02199; MetaNetX MNXR96228

9. Leucine transaminase, EC 2.6.1.42, 2.6.1.6, 2.6.1.67
   2-Oxoglutarate + L-Leucine ⇌ 4-Methyl-2-oxopentanoate + L-Glutamate  (cytosol)
   Genes: c_000000000008_110395_111312__
   Rhea 18321, 18322; KEGG R01090; MetaNetX MNXR96229

10. 3-isopropylmalate dehydrogenase, EC 1.1.1.85
   3-Carboxy-2-hydroxy-4-methylpentanoate + Nicotinamide adenine dinucleotide → 3-Carboxy-4-methyl-2-oxopentanoate + H+ + Nicotinamide adenine dinucleotide - reduced  (cytosol)
   Genes: c_000000000005_342038_343129__ or c_000000000321_46573_48039__
   Rhea 10892, 10893; KEGG R04426; MetaNetX MNXR100878

11. 2-Oxo-4-methyl-3-carboxypentanoate decarboxylation, EC 1.1.1.85
   3-Carboxy-4-methyl-2-oxopentanoate + H+ → 4-Methyl-2-oxopentanoate + CO2  (cytosol)
   Genes: c_000000000321_46573_48039__ (can also be spontaneous)
   Rhea 25078, 25079; KEGG R01652; MetaNetX MNXR102180

12. 3-isopropylmalate dehydratase, EC 4.2.1.33
   3-Carboxy-2-hydroxy-4-methylpentanoate ⇌ 2-Isopropylmaleate + H2O  (cytosol)
   Genes: c_000000000502_57222_58634__ or (c_000000000502_56591_57187__ and c_000000000502_57222_58634__)
   Rhea 10676, 10677; KEGG R04001; MetaNetX MNXR100827

13. Methylmalonate semialdehyde dehydrogenase, EC 1.2.1.27
   2-Methyl-3-oxopropanoate + Coenzyme A + Nicotinamide adenine dinucleotide → CO2 + Nicotinamide adenine dinucleotide - reduced + Propanoyl-CoA  (cytosol)
   KEGG R00922; MetaNetX MNXR101662

14. L-threonine deaminase, EC 4.3.1.19
   L-Threonine → 2-Oxobutanoate + Ammonium  (cytosol)
   Genes: c_000000000014_379002_380207__
   Rhea 22108, 22109; KEGG R00996; MetaNetX MNXR104714

15. 2-aceto-2-hydroxybutanoate synthase, EC 2.2.1.6
   2-Oxobutanoate + H+ + Pyruvate → (S)-2-Aceto-2-hydroxybutanoate + CO2  (cytosol)
   Genes: c_000000000003_712096_712539__ or c_000000000003_71934_72476__ or (c_000000000003_712096_712539__ and c_000000000003_72513_74294__) or (c_000000000003_71934_72476__ and c_000000000003_72513_74294__)
   Rhea 27654, 27655; KEGG R08648; MetaNetX MNXR95260

16. Ketol-acid reductoisomerase (2-Acetolactate), EC 1.1.1.86
   (S)-2-Aceto-2-hydroxybutanoate + H+ + Nicotinamide adenine dinucleotide phosphate - reduced ⇌ (R)-2,3-Dihydroxy-3-methylpentanoate + Nicotinamide adenine dinucleotide phosphate  (cytosol)
   Genes: c_000000000003_70696_71691__
   Rhea 13493, 13494; MetaNetX MNXR100902

17. Dihydroxy-acid dehydratase (2,3-dihydroxy-3-methylpentanoate), EC 4.2.1.9
   (R)-2,3-Dihydroxy-3-methylpentanoate → (S)-3-Methyl-2-oxopentanoate + H2O  (cytosol)
   Genes: c_000000000321_48139_49821__
   Rhea 27694, 27695; KEGG R05070; MetaNetX MNXR97359

Subsystem: Valine, leucine, and isoleucine metabolism